Lysine biosynthesis in Kangiella koreensis (strain DSM 16069 / KCTC 12182 / SW-125)
Subsystem of Path2Models BMID000000140461, a genome-scale metabolic model of Kangiella koreensis (strain DSM 16069 / KCTC 12182 / SW-125). It holds 17 reactions and 26 genes.
The model assigns no subsystems; reactions are grouped by the KEGG pathway of their KEGG reaction, so a group may be only a fragment of its pathway. Arrows are two-way because the pipeline did not curate directions.

1. ATP:L-aspartate 4-phosphotransferase, EC 2.7.2.4
   ATP + L-aspartate(1-) ⇌ 4-phosphonato-L-aspartic acid(2-) + ADP  (intracellular)
   Genes: Kkor_1611 or Kkor_1828 or MetaCyc_GHCO_1869_MONOMER or MetaCyc_GHCO_2191_MONOMER

2. L-Aspartate-4-semialdehyde:NADP+ oxidoreductase (phosphorylating), EC 1.2.1.11
   H(+) + 4-phosphonato-L-aspartic acid(2-) + NADPH ⇌ L-aspartate 4-semialdehyde + NADP(+) + phosphate  (intracellular)
   Genes: Kkor_1487 or MetaCyc_GHCO_1519_MONOMER

3. L-Homoserine:NAD+ oxidoreductase, EC 1.1.1.3
   H(+) + NADH(2-) + L-aspartate 4-semialdehyde ⇌ L-homoserine zwitterion + NAD(+)  (intracellular)
   Genes: Kkor_1611

4. L-homoserine:NADP+ oxidoreductase, EC 1.1.1.3
   H(+) + L-aspartate 4-semialdehyde + NADPH ⇌ L-homoserine zwitterion + NADP(+)  (intracellular)
   Genes: Kkor_1611 or MetaCyc_GHCO_1649_MONOMER

5. 2,3,4,5-Tetrahydrodipicolinate:NADP+ oxidoreductase, EC 1.3.1.26
   H(+) + NADPH + (S)-2,3-dihydrodipicolinate ⇌ (S)-2,3,4,5-tetrahydrodipicolinate(2-) + NADP(+)  (intracellular)
   Genes: Kkor_2387

6. N6-(L-1,3-Dicarboxypropyl)-L-lysine:NADP+ oxidoreductase, EC 1.5.1.10, 1.5.1.9
   H2O + L-saccharopine + NADP(+) ⇌ H(+) + allysine zwitterion + NADPH + L-glutamate  (intracellular)
   Genes: Kkor_1620 or MetaCyc_GHCO_1658_MONOMER

7. N-Succinyl-L-2,6-diaminoheptanedioate:2-oxoglutarate amino-transferase, EC 2.6.1.17
   L-2-succinylamino-6-oxoheptanedioate(3-) + L-glutamate ⇌ N-(3-carboxylatopropionyl)-LL-2,6-diaminopimelate(2-) + 2-oxoglutarate  (intracellular)
   Genes: Kkor_0788

8. N-Succinyl-LL-2,6-diaminoheptanedioate amidohydrolase, EC 3.5.1.18
   succinate(2-) + (2S,6S)-2,6-diaminopimelic acid dizwitterion ⇌ N-(3-carboxylatopropionyl)-LL-2,6-diaminopimelate(2-) + H2O  (intracellular)
   Genes: Kkor_1924 or MetaCyc_GHCO_1910_MONOMER or MetaCyc_GHCO_1965_MONOMER

9. 2,3,4,5-Tetrahydrodipicolinate:NAD+ oxidoreductase, EC 1.3.1.26
   H(+) + NADH(2-) + (S)-2,3-dihydrodipicolinate ⇌ (S)-2,3,4,5-tetrahydrodipicolinate(2-) + NAD(+)  (intracellular)
   Genes: Kkor_2387

10. Succinyl-CoA:2,3,4,5-tetrahydropyridine-2,6-dicarboxylate N-succinyltransferase, EC 2.3.1.117
   H2O + (S)-2,3,4,5-tetrahydrodipicolinate(2-) + succinyl-CoA(5-) ⇌ CoA + L-2-succinylamino-6-oxoheptanedioate(3-)  (intracellular)
   Genes: Kkor_1922

11. R04336, EC 3.5.99.-
   H(+) + H2O + (S)-2,3,4,5-tetrahydrodipicolinate(2-) ⇌ (S)-2-amino-6-oxopimelate  (intracellular)

12. L-aspartate-4-semialdehyde hydro-lyase [adding pyruvate and cyclizing; (2S,4S)-4-hydroxy-2,3,4,5-tetrahydrodipicolinate-forming], EC 4.3.3.-, 4.3.3.7
   pyruvate + L-aspartate 4-semialdehyde ⇌ H(+) + H2O + (4S)-4-hydroxy-2,3,4,5-tetrahydro-(2S)-dipicolinate  (intracellular)
   Genes: Kkor_1627 or MetaCyc_GHCO_1665_MONOMER

13. UDP-N-acetylmuramoyl-L-alanyl-D-glutamyl-meso-2,6-diaminoheptanedioate:D-alanyl-D-alanine ligase(ADP-forming), EC 6.3.2.10, 6.3.2.15
   H(+) + UDP-N-acetylmuramoyl-L-alanyl-D-glutamyl-6-carboxy-L-lysyl-D-alanyl-D-alanine + ADP + phosphate ⇌ UDP-N-acetylmuramoyl-L-alanyl-D-gamma-glutamyl-meso-2,6-diaminoheptanedioate(4-) + ATP + D-alanyl-D-alanine  (intracellular)
   Genes: Kkor_0685 or MetaCyc_GHCO_700_MONOMER

14. UDP-N-acetylmuramoyl-L-alanyl-D-glutamate:(L)-meso-2,6-diaminoheptanedioate gamma-ligase (ADP-forming), EC 6.3.2.13
   H(+) + UDP-N-acetylmuramoyl-L-alanyl-D-gamma-glutamyl-meso-2,6-diaminoheptanedioate(4-) + ADP + phosphate ⇌ ATP + meso-2,6-diaminopimelic acid dizwitterion + UDP-N-acetylmuramoyl-L-alanyl-D-glutamate(4-)  (intracellular)
   Genes: Kkor_0684 or MetaCyc_GHCO_699_MONOMER

15. LL-2,6-Diaminoheptanedioate 2-epimerase, EC 5.1.1.7
   (2S,6S)-2,6-diaminopimelic acid dizwitterion ⇌ meso-2,6-diaminopimelic acid dizwitterion  (intracellular)
   Genes: Kkor_0175 or MetaCyc_GHCO_175_MONOMER

16. meso-2,6-diaminoheptanedioate carboxy-lyase (L-lysine-forming), EC 4.1.1.20
   H(+) + meso-2,6-diaminopimelic acid dizwitterion ⇌ CO(2) + L-lysinium(1+)  (intracellular)
   Genes: Kkor_0146 or Kkor_1828 or MetaCyc_GHCO_1869_MONOMER

17. 2-Hydroxybutane-1,2,4-tricarboxylate hydro-lyase, EC 4.2.1.114, 4.2.1.36, 4.2.1.79
   H2O + but-1-ene-1,2,4-tricarboxylate ⇌ (2R)-homocitrate  (intracellular)
   Genes: Kkor_1000 or Kkor_2204

Genes: Kkor_1611, Kkor_1828, MetaCyc_GHCO_1869_MONOMER, MetaCyc_GHCO_2191_MONOMER, Kkor_1487, MetaCyc_GHCO_1519_MONOMER, MetaCyc_GHCO_1649_MONOMER, Kkor_0685, MetaCyc_GHCO_700_MONOMER, Kkor_1627, MetaCyc_GHCO_1665_MONOMER, Kkor_2387, Kkor_1922, Kkor_0788, Kkor_1924, MetaCyc_GHCO_1910_MONOMER, MetaCyc_GHCO_1965_MONOMER, Kkor_0175, MetaCyc_GHCO_175_MONOMER, Kkor_0146, Kkor_1620, MetaCyc_GHCO_1658_MONOMER, Kkor_0684, MetaCyc_GHCO_699_MONOMER, Kkor_1000, Kkor_2204